AGORA2 Enterococcus faecalis TX2141, a genome-scale metabolic model of Enterococcus faecalis TX2141: subsystems with one or two reactions

Cyanoamino acid metabolism
1. 3-cyano-L-alanine carboxy-lyase (3-aminopropiononitrile-forming) (3CALACL)
   L-3-Cyanoalanine + 2 proton ⇌ 3-Aminopropiononitrile + Carbon dioxide  (cytosol)
   Genes: WP_002388895.1
2. (Z)-phenylacetaldehyde-oxime hydro-lyase (PACALDOHL)
   (Z)-Phenylacetaldehyde oxime ⇌ Benzyl cyanide + Water  (cytosol)
   Genes: HMPREF9495_RS08575 or WP_002388905.1

Carbon fixation pathways in prokaryotes
1. 3-Hydroxypropionyl-CoA hydro-lyase (3HPCOAHL)
   3-hydroxypropanoyl-CoA(4-) ⇌ Water + acryloyl-CoA(4-)  (cytosol)
   Genes: WP_002357164.1

Aminobenzoate degradation
1. 4-Nitrophenyl phosphate phosphohydrolase (4NTPPH2), EC 3.1.3.1, 3.1.3.2, 3.1.3.41
   4-nitrophenyl phosphate(2-) + Water → proton + hydrogenphosphate + 4-Hydroxynitrobenzene, p-Nitrophenol  (cytosol)
   Genes: WP_002365280.1 or WP_002360109.1 or WP_002363788.1 or HMPREF9495_RS04365
2. Mandelonitrile benzaldehyde-lyase (MNBZALDL)
   Benzaldehyde cyanohydrin ⇌ Benzaldehyde + hydrogen cyanide  (cytosol)
   Genes: WP_002362827.1 or WP_002354907.1 or WP_002388302.1

Tropane, piperidine and pyridine alkaloid biosynthesis
1. acetyl-CoA:pseudotropine O-acetyltransferase (ACCOAOAT)
   Acetyl-CoA + Pseudotropine ⇌ Acetylpseudotropine + Coenzyme A  (cytosol)
   Genes: HMPREF9495_RS09090
2. acyl-CoA:pseudotropine O-acyltransferase (ACOAOAT)
   Acyl coenzyme A + Pseudotropine ⇌ Coenzyme A + proton + O-Acylpseudotropine  (cytosol)
   Genes: HMPREF9495_RS09090

Ascorbate and aldarate metabolism
1. L-ascorbate 6-phosphate lactonase (ASCBPL), EC 3.1.1.-
   L-ascorbate-6-phosphate + Water → 3-keto-L-gulonate-6-phosphate + proton  (cytosol)
   Genes: HMPREF9495_RS11185
2. galactarate dehydratase (GALCTD), EC 4.2.1.42
   D-Galactarate → 5-Dehydro-4-deoxy-D-glucarate + Water  (cytosol)
   Genes: WP_002411418.1 or HMPREF9495_RS04285 or HMPREF9495_RS17525 or WP_002359895.1

Atrazine degradation
1. biuret amidohydrolase (BUAMDH)
   Biuret + Water ⇌ Allophanate + Ammonium  (cytosol)
   Genes: HMPREF9495_RS13560 or HMPREF9495_RS17580 or WP_002389420.1 or WP_002354981.1
2. Biuret amidohydrolase (BURTADH)
   Biuret + Water + proton ⇌ Carbon dioxide + Ammonium + Urea  (cytosol)
   Genes: WP_002354981.1 or HMPREF9495_RS13560 or WP_002389420.1 or HMPREF9495_RS17580

C5-branched dibasic acid metabolism
1. (3S)-citryl-CoA oxaloacetate-lyase (acetyl-CoA-forming) (CCOAOAAL)
   (3S)-Citryl-CoA ⇌ Acetyl-CoA + proton + Oxaloacetate  (cytosol)
   Genes: WP_002375722.1
2. methyloxaloacetate carboxy-lyase (2-oxobutanoate-forming) (MOACL)
   2-Oxobutanoate + Carbon dioxide ⇌ proton + Methyloxaloacetate  (cytosol)
   Genes: WP_002355778.1 or HMPREF9495_RS05410

Caffeine metabolism
1. Caffeate carboxy-lyase (CFTCL)
   trans-caffeate + proton ⇌ 3,4-Dihydroxystyrene + Carbon dioxide  (cytosol)
   Genes: WP_002388895.1

Toluene degradation
1. 4-Carboxymethyl-4-methylbut-2-en-1,4-olide methylmutase (CMMBMM)
   4-Methylmuconolactone ⇌ 3-Methylmuconolactone  (cytosol)
   Genes: WP_002384434.1

Nicotine degradation
1. 2,3-Dimethylmalate pyruvate-lyase (DMMPL)
   2,3-Dimethylmalate ⇌ Propionate + Pyruvate  (cytosol)
   Genes: WP_002355319.1

Vitamin C metabolism
1. 2, 3-Dioxo-L-Gulonate Decarboxylase (L-Lyxonate-Forming) (DOGULND1), EC 4.1.1.-
   (4R,5S)-4,5,6-trihydroxy-2,3-dioxohexanoate + Water → Carbon dioxide + L-lyxonate  (cytosol)
   Genes: WP_002388895.1
2. 2, 3-Dioxo-L-Gulonate Decarboxylase (L-Xylonate-Forming) (DOGULND2), EC 4.1.1.-
   (4R,5S)-4,5,6-trihydroxy-2,3-dioxohexanoate + Water → Carbon dioxide + L-xylonate  (cytosol)
   Genes: WP_002388895.1

Heparan sulfate degradation
1. B-galactosidase (Lactulose) (GALASE_LACTL)
   Water + Lactulose → D-Fructose + D-Galactose  (cytosol)
   Genes: 749492.3.1244_15.peg

Bile acid metabolism
1. Glycodeoxycholate hydrolysis by bile salt hydrolase (EC 3.5.1.24) (GDCABSHe)
   Glycodeoxycholic Acid + Water → deoxycholic acid + Glycine + proton  (extracellular space)
   Genes: WP_002357562.1 or WP_002400942.1 or WP_002411047.1 or WP_002366997.1 or WP_025187662.1 or HMPREF9495_RS08620 or WP_002410015.1
2. Taurodeoxycholate hydrolysis by bile salt hydrolase (EC 3.5.1.24) (TDCABSHe)
   Water + Taurodeoxycholic acid → deoxycholic acid + Taurine  (extracellular space)
   Genes: WP_025187662.1 or HMPREF9495_RS08620 or WP_002410015.1 or WP_002357562.1 or WP_002400942.1 or WP_002366997.1 or WP_002411047.1

Geraniol degradation
1. geranyl-diphosphate diphosphate-lyase [(3R)-linalool-forming] (GDPDPL)
   Geranyl diphosphate + Water ⇌ (3R)-Linalool + Diphosphate  (cytosol)
   Genes: WP_002355823.1 or HMPREF9495_RS05230
2. geranial:NAD+ oxidoreductase (GRNLOR)
   Water + Nicotinamide adenine dinucleotide + trans-Citral ⇌ Geranic acid + 2 proton + Nicotinamide adenine dinucleotide - reduced  (cytosol)
   Genes: HMPREF9495_RS05755 or WP_002381968.1

tRNA Charging
1. glutamyl-tRNA reductase (GLUTRR), EC 1.2.1.70
   L-Glutamyl-tRNA(Glu) + proton + Nicotinamide adenine dinucleotide phosphate - reduced → L-Glutamate 1-semialdehyde + Nicotinamide adenine dinucleotide phosphate + tRNA (Glu)  (cytosol)
2. Glutamyl-tRNA synthetase (GLUTRS), EC 6.1.1.17
   ATP + L-glutamate + tRNA (Glu) → AMP + L-Glutamyl-tRNA(Glu) + Diphosphate  (cytosol)
   Genes: HMPREF9495_RS15980

Tetrahydrobiopterin metabolism
1. GTP Cyclohydrolase I (GTPCI), EC 3.5.4.16
   GTP + Water → 7,8-dihydroneopterin 3-triphosphate(4-) + Formate + proton  (cytosol)
   Genes: 749492.3.2005_1.peg

Xylene degradation
1. 2-Hydroxy-3-carboxy-6-oxo-7-methylocta-2,4-dienoate carboxy-lyase (HCMODCL)
   2-Hydroxy-3-carboxy-6-oxo-7-methylocta-2,4-dienoate + proton ⇌ 2-Hydroxy-6-oxo-7-methylocta-2,4-dienoate + Carbon dioxide  (cytosol)
   Genes: WP_002388895.1

Glycosphingolipid metabolism
1. Beta-Galactosidase (HMR_0819), EC 3.2.1.23
   gibberellin A1(1-) + Water → GA2 + D-Galactose  (cytosol)
   Genes: WP_002360118.1 or HMPREF9495_RS09770 or WP_002297670.1

Biosynthesis of siderophore group nonribosomal peptides
1. isochorismatase (ICHORT), EC 3.3.2.1
   Water + Isochorismate → 2,3-Dihydro-2,3-dihydroxybenzoate + Pyruvate  (cytosol)
   Genes: HMPREF9495_RS07125 or WP_002355386.1 or HMPREF9495_RS13030 or WP_002389413.1

Lipopolysaccharide biosynthesis
1. 3-deoxy-manno-octulosonate cytidylyltransferase (KDOCT2), EC 2.7.7.38
   CTP + 3-Deoxy-D-manno-2-octulosonate → CMP-3-deoxy-D-manno-octulosonate + Diphosphate  (cytosol)
   Genes: HMPREF9495_RS10030 or WP_002359680.1
2. dTDP-4-dehydrorhamnose reductase, reversible (TDPDRRr), EC 1.1.1.133
   dTDP-4-dehydro-6-deoxy-L-mannose(2-) + proton + Nicotinamide adenine dinucleotide phosphate - reduced ⇌ dTDP-L-rhamnose + Nicotinamide adenine dinucleotide phosphate  (cytosol)
   Genes: HMPREF9495_RS04290 or HMPREF9495_RS04290

Histone phosphorylation
1. [Protein]-L-serine epimerase (LSERE)
   Protein serine ⇌ [Protein]-D-serine  (cytosol)
   Genes: WP_010708642.1 or HMPREF9495_RS11165
2. ATP:protein-L-histidine N(pi)-phosphotransferase (PHPT)
   ATP + Protein histidine → ADP + proton + Protein N-pros-phosphohistidine  (cytosol)
   Genes: WP_002357064.1 or HMPREF9495_RS16910

Limonene and pinene degradation
1. cis-2-Methyl-5-isopropylhexa-2,5-dienal dehydrogenase (MIPHDDH)
   cis-2-Methyl-5-isopropylhexa-2,5-dienal + Water + Nicotinamide adenine dinucleotide ⇌ cis-2-Methyl-5-isopropylhexa-2,5-dienoic acid + 2 proton + Nicotinamide adenine dinucleotide - reduced  (cytosol)
   Genes: WP_002381968.1 or HMPREF9495_RS05755
2. trans-2-Methyl-5-isopropylhexa-2,5-dienal dehydrogenase (TMIPHDH)
   Water + Nicotinamide adenine dinucleotide + trans-2-Methyl-5-isopropylhexa-2,5-dienal ⇌ 2 proton + Nicotinamide adenine dinucleotide - reduced + trans-2-Methyl-5-isopropylhexa-2,5-dienoic acid  (cytosol)
   Genes: HMPREF9495_RS05755 or WP_002381968.1

Primary amine metabolism
1. N-Methyl-2-oxoglutaramate methylamidohydrolase (MOGMAH)
   Water + N-Methyl-2-oxoglutaramate ⇌ 2-Oxoglutarate + methylammonium  (cytosol)
   Genes: WP_002409591.1 or WP_002372831.1

Chloroalkane and chloroalkene degradation
1. 3-oxopropanoate synthase (MSAS), EC 4.1.1.-
   Acetaldehyde + Carbon dioxide → proton + 3-oxopropanoate  (cytosol)
   Genes: WP_002388895.1

Unassigned
1. Oxaloacetate Decarboxylase (OAADC), EC 1.1.1.38, 1.1.1.40, 4.1.1.-, 4.1.1.3
   proton + Oxaloacetate → Carbon dioxide + Pyruvate  (cytosol)
   Genes: HMPREF9495_RS16280 or HMPREF9495_RS16240 or HMPREF9495_RS16245 or HMPREF9495_RS16285 or (HMPREF9495_RS05410 or WP_002355778.1)
2. ATP:(R)-Glycerate 3-Phosphotransferase Ec:2.7.1.31 (r0339)
   ATP + D-glycerate → 3-Phospho-D-glycerate + ADP + proton  (cytosol)
   Genes: HMPREF9495_RS15345 or WP_002356517.1

Oxidative phosphorylation
1. Inorganic Diphosphatase (PPA), EC 3.6.1.1
   Water + Diphosphate → proton + 2 hydrogenphosphate  (cytosol)
   Genes: WP_002389230.1 or HMPREF9495_RS08850

Lipoate metabolism
1. RE1944 (RE1944C), EC 2.3.1.65
   ATP + Lipoate ⇌ lipoyl-AMP(1-) + Diphosphate  (cytosol)
   Genes: HMPREF9495_RS11555 or HMPREF9495_RS14895

ROS detoxification
1. Superoxide Dismutase (SPODM), EC 1.15.1.1
   2 proton + 2 superoxide → Hydrogen peroxide + O2  (cytosol)
   Genes: HMPREF9495_RS14405 or WP_002361201.1
2. hydrogen peroxide reductase (thioredoxin) (THIORDXi), EC 1.11.1.7
   Hydrogen peroxide + Reduced thioredoxin → 2 Water + Oxidized thioredoxin  (cytosol)
   Genes: HMPREF9495_RS06875 or WP_002330914.1 or WP_002369662.1 or WP_002389615.1

Taurine and hypotaurine metabolism
1. Hypotaurine:NAD+ Oxidoreductase (r0381)
   Water + Hypotaurine + Nicotinamide adenine dinucleotide ⇌ proton + Nicotinamide adenine dinucleotide - reduced + Taurine  (cytosol)
   Genes: WP_002381009.1
2. L-arginine:taurine amidinotransferase (TAUAT)
   L-arginine + Taurine ⇌ Ornithine + Taurocyamine  (cytosol)
   Genes: HMPREF9495_RS16350 or HMPREF9495_RS10680

CoA catabolism
1. ATP:Pantothenate 4-Phosphotransferase (r0679), EC 2.7.1.33
   N-[(R)-pantothenoyl]-L-cysteinate + ATP ⇌ N-((R)-4-Phosphopantothenoyl)-L-cysteine + ADP + proton  (cytosol)
   Genes: HMPREF9495_RS17900

Bile acid synthesis
1. Alcohol Dehydrogenase Bile Acid Biosynthesis (r0739)
   Nicotinamide adenine dinucleotide + 5beta-cholestane-3alpha,7alpha,26-triol ⇌ proton + Nicotinamide adenine dinucleotide - reduced + 3alpha,7alpha-dihydroxy-5beta-cholestan-26-al  (cytosol)
   Genes: WP_002411266.1 or WP_002409953.1 or HMPREF9495_RS08960 or HMPREF9495_RS05425